Organism: Saccharomyces cerevisiae
Category: Metabolic

## Description
The biosynthesis of cardiolipin (CL) begins in the endoplasmic reticulum. Glycerone phosphate interacts with an NADPH resulting in the release of NADP and glycerol 3-phosphate. Glycerol 3-phosphate reacts with glycerol-3-phosphate O-acyltransferase resulting in the release of 1-acyl-sn-glycerol 3-phosphate (lysophosphatidic acid or LysoPA). The resulting compound reacts with an acyl-CoA via lysophosphatidate acyltransferase, resulting in the release of a phosphatidic acid (PA or 1,2-diacyl-sn-glycerol 3-phosphate). Phosphatidic acid is transported to the mitochondrial outer membrane. Once in, it gets transported into the mitochondrial inner membrane. The phosphatidic acid reacts with cytidine triphosphate through a phosphatidate cytidyltransferase resulting in the release of a CDP-diacylglycerol (CDP-DG). The resulting compound reacts with a glycerol 3-phosphate through a CDP-diacylglycerol-glycerol-3-phosphate 3-phosphatidyltransferase resulting in the release of cytidine monophosphate and phosphatidylglycerophosphate (PGP). PGP reacts with phosphatidylglycerophosphatase GEP4 resulting in the release of phosphatidylglycerol (PG). PG reacts with a CDP-DG through a cardiolipin synthase resulting in the release of CL and cytidine monophosphate. Cardiolipin remodelling begins with the removal of an acyl chain to form 1-monolysocardiolipin (1-MLCL) via the lipase Cld1p. This is followed by the enzyme Taz1p transferring an acyl chain from a phospholipid (e.g. phosphatidylcholine) to reform cardiolipin.

## Proteins
Glycerol-3-phosphate O-acyltransferase 2 (GPT2, P36148); Glycerol-3-phosphate O-acyltransferase 1 (SCT1, P32784); acyl-CoA:lyso-phospholipid acyltransferase (ALE1, Q08548); Probable 1-acyl-sn-glycerol-3-phosphate acyltransferase (SLC1, P33333); Lipase 4 (TGL4, P36165); Lysophosphatidic acid:oleoyl-CoA acyltransferase 1 (LOA1, Q06508); Lipase 5 (TGL5, Q12043); CDP-diacylglycerol--glycerol-3-phosphate 3-phosphatidyltransferase (PGS1, P25578); Phosphatidate cytidylyltransferase, mitochondrial (TAM41, P53230); Phosphatidylglycerophosphatase GEP4, mitochondrial (GEP4, P38812); Protein UPS1, mitochondrial (UPS1, Q05776); Mitochondrial distribution and morphology protein 34 (MDM34, P53083); Phosphatidate cytidylyltransferase (CDS1, P38221); Mitochondrial distribution and morphology protein 35 (MDM35, O60200); Maintenance of mitochondrial morphology protein 1 (MMM1, P41800); Mitochondrial distribution and morphology protein 10 (MDM10, P18409); Mitochondrial distribution and morphology protein 12 (MDM12, Q92328); Cardiolipin synthase (CMP-forming) (CRD1, Q07560); lipase Cldp1 (CENPK1137D_3078, N1P9W4); transacylase Taz1p (CENPK1137D_1833, N1NWI7)

## Metabolites
(2E)-Hexadecenoyl-CoA; 1-MLCL(0:0/16:0/16:0/16:0); 1-palmitoylglycerol 3-phosphate; 2-MLCL(16:0/16:0/16:0/0:0); CDP-DG(15:1(11Z)/15:1(11Z)); CDP-DG(18:0/20:1(11Z)); CL(15:1(11Z)/15:1(11Z)/18:0/20:1(11Z)); Coenzyme A; Cytidine monophosphate; Cytidine triphosphate; Glycerol 3-phosphate; Glycerone phosphate; Hydrogen Ion; NADP; NADPH; PA(15:1(11Z)/15:1(11Z)); PG(15:1(11Z)/15:1(11Z)); PGP(15:1(11Z)/15:1(11Z)); Palmityl-CoA; Phosphate; Pyrophosphate; Water

## Reactions and transport
1. Hydrogen Ion + Glycerone phosphate + NADPH => NADP + Glycerol 3-phosphate
2. (2E)-Hexadecenoyl-CoA + Glycerol 3-phosphate => Coenzyme A + 1-palmitoylglycerol 3-phosphate; catalyst: Glycerol-3-phosphate O-acyltransferase (GPT2, SCT1)
3. Palmityl-CoA + 1-palmitoylglycerol 3-phosphate => Coenzyme A + PA(15:1(11Z)/15:1(11Z)); catalyst: oleoyl-CoA: lysophosphatidate acyltransferase (LOA1, ALE1, TGL4, SLC1, TGL5)
4. Transport: PA(15:1(11Z)/15:1(11Z)) [Mitochondrial Outer Membrane] => PA(15:1(11Z)/15:1(11Z)) [Inner Membrane]; transporter: Ups1/Mdm35p heterodimer (UPS1, MDM35)
5. Transport: PA(15:1(11Z)/15:1(11Z)) [Endoplasmic Reticulum] => PA(15:1(11Z)/15:1(11Z)) [Mitochondrial Outer Membrane]; transporter: ERMES COMPLEX (MMM1, MDM12, MDM10, MDM34)
6. Cytidine triphosphate + PA(15:1(11Z)/15:1(11Z)) + Hydrogen Ion => CDP-DG(15:1(11Z)/15:1(11Z)) + Pyrophosphate; catalyst: Phosphatidate cytidylyltransferase (CDS1, TAM41); EC 2.7.7.41
7. CDP-DG(15:1(11Z)/15:1(11Z)) + Glycerol 3-phosphate => Cytidine monophosphate + Hydrogen Ion + PGP(15:1(11Z)/15:1(11Z)); catalyst: CDP-diacylglycerol--glycerol-3-phosphate 3-phosphatidyltransferase (PGS1); EC 2.7.8.5
8. Water + PGP(15:1(11Z)/15:1(11Z)) => PG(15:1(11Z)/15:1(11Z)) + Phosphate; catalyst: Phosphatidylglycerophosphatase GEP4, mitochondrial (GEP4); EC 3.1.3.27
9. PG(15:1(11Z)/15:1(11Z)) + CDP-DG(18:0/20:1(11Z)) => Cytidine monophosphate + CL(15:1(11Z)/15:1(11Z)/18:0/20:1(11Z)) + Hydrogen Ion; catalyst: Cardiolipin synthase (CMP-forming) (CRD1); EC 2.7.8.41
10. CL(15:1(11Z)/15:1(11Z)/18:0/20:1(11Z)) => CL(15:1(11Z)/15:1(11Z)/18:0/20:1(11Z)) (the change is not specified)
11. CL(15:1(11Z)/15:1(11Z)/18:0/20:1(11Z)) => 1-MLCL(0:0/16:0/16:0/16:0); catalyst: lipase Cldp1 (CENPK1137D_3078)
12. 1-MLCL(0:0/16:0/16:0/16:0) => 2-MLCL(16:0/16:0/16:0/0:0)
13. 2-MLCL(16:0/16:0/16:0/0:0) => 2-MLCL(16:0/16:0/16:0/0:0) (the change is not specified)
14. 2-MLCL(16:0/16:0/16:0/0:0) => CL(15:1(11Z)/15:1(11Z)/18:0/20:1(11Z)); catalyst: transacylase Taz1p (CENPK1137D_1833)

Pathway: Cardiolipin Biosynthesis CL(15:1(11Z)/15:1(11Z)/18:0/20:1(11Z)) (SMP0011017, PW011875)